One subsystem of lane122s000518_bin.1.p (franciscozorrilla/soil_auxo), a genome-scale metabolic model of an organism or community that the file does not name: 3 reactions and 2 genes.
The model file names no subsystems; reactions are grouped by the subsystem or pathway that their identifiers have in BiGG, VMH, KEGG or MetaCyc, so a group may be only a fragment of its pathway.

1. FMN reductase  NADPH dependent
   FMN C17H19N4O9P + H+ + Nicotinamide adenine dinucleotide phosphate - reduced → Flavin mononucleotide reduced C17H21N4O9P + Nicotinamide adenine dinucleotide phosphate  (cytosol)

2. Menaquinol oxidase  71 protons
   2 H+ [cytosol] + Menaquinol 7 [cytosol] + 0.5 O2 [cytosol] → H2O [cytosol] + 2 H+ [extracellular space] + Menaquinone 7 [cytosol]
   Genes: NODE_1_length_588375_cov_128_804852_331

3. NADH dehydrogenase  Menaquinone 7  no proton
   H+ + Menaquinone 7 + Nicotinamide adenine dinucleotide - reduced → Menaquinol 7 + Nicotinamide adenine dinucleotide  (cytosol)
   Genes: NODE_14_length_144254_cov_135_226811_125

Subsystem: Membrane bioenergetics